AGORA2 Escherichia coli P0299483 1: Tetrahydrobiopterin metabolism
Organism: Escherichia coli P0299483 1
3 reactions and 2 genes.

1. 6, 7-Dihydropteridine Reductase (DHPR), EC 1.5.1.34
   6,7-dihydrobiopterin + proton + Nicotinamide adenine dinucleotide - reduced => Nicotinamide adenine dinucleotide + 5,6,7,8-tetrahydrobiopterin  (cytosol)
   Genes: ECP02994831_RS03945

2. GTP Cyclohydrolase I (GTPCI), EC 3.5.4.16
   GTP + Water => 7,8-dihydroneopterin 3-triphosphate(4-) + Formate + proton  (cytosol)
   Genes: 1125648.3.2441_1.peg

3. NADPH:6, 7-Dihydropteridine Oxidoreductase Ec:1.5.1.34 (r0398)
   6,7-dihydrobiopterin + proton + Nicotinamide adenine dinucleotide phosphate - reduced => Nicotinamide adenine dinucleotide phosphate + 5,6,7,8-tetrahydrobiopterin  (cytosol)
   Genes: ECP02994831_RS03945